Stanieria-Cyanosphaera (paromita98/RECONSTRUCTION-OF-GENOME-SCALE-METABOLIC-MODEL): glycogen biosynthesis III (from alpha-maltose 1-phosphate)
Organism: Stanieria cyanosphaera
10 reactions and 1 gene.

reaction | equation | compartment | EC | gene rule | PMID
alpha-D-Glucose 1-phosphate 1,6-phosphomutase | Glucose-1-phosphate <-> D-glucose-6-phosphate | cytosol | 5.4.2.2, 2.7.5.1 | - | -
D-Ribose 1,5-phosphomutase | Ribose 1-phosphate <-> ribose-5-phosphate | cytosol | 5.4.2.2, 2.7.5.1 | - | -
Maltose alpha-D-glucosylmutase | Maltose <-> TRHL | cytosol | 5.4.99.16 | - | -
Maltose alpha-D-glucosylmutase | alpha-Maltose <-> TRHL | cytosol | 5.4.99.16 | - | -
Maltose alpha-D-glucosylmutase | beta-Maltose <-> TRHL | cytosol | 5.4.99.16 | - | -
alpha-D-Hexose 1-phosphate 1,6-phosphomutase | alpha-D-Hexose 1-phosphate <-> alpha-D-Hexose 6-phosphate | cytosol | 5.4.2.2, 2.7.5.1 | - | -
1,4-alpha-glucan branching enzyme (glycogen -> bglycogen) | branching glycogen -> Glycogen | cytosol | 2.4.1.18 | NC_019748_1_2016893_2014635 | -
1,4-alpha-glucan branching enzyme | Amylose <-> Glycogen | cytosol | 2.4.1.18 | NC_019748_1_2016893_2014635 | -
alpha-D-glucose 1,6-phosphomutase | Glucose-1-phosphate <-> beta-D-Glucose 6-phosphate | cytosol | 5.4.2.2, 2.7.5.1 | - | -
D-Ribose 1,5-phosphomutase | Ribose 1-phosphate <-> alpha-D-Ribose 5-phosphate | cytosol | 5.4.2.2, 2.7.5.1 | - | -